Galactose metabolism in Helicobacter pylori Hp H 28
Subsystem of AGORA2 Helicobacter pylori Hp H 28, a genome-scale metabolic model of Helicobacter pylori Hp H 28, version 2.01. It holds 4 reactions and 8 genes.
Reactions are grouped by the subsystem they have in other AGORA2 strains.

1. 2-dehydro-3-deoxy-6-phosphogalactonate aldolase (DDPGALA), EC 4.1.2.21
   2-Dehydro-3-deoxy-D-galactonate 6-phosphate ⇌ Glyceraldehyde 3-phosphate + Pyruvate  (cytoplasm)
   Genes: AYS28_RS07705 or WP_000850914.1 or AYS28_RS04470

2. UTP-Glucose-1-Phosphate Uridylyltransferase (GALU), EC 2.7.7.9
   D-Glucose 1-phosphate + H+ + UTP ⇌ Diphosphate + UDPglucose  (cytoplasm)
   Genes: AYS28_RS03675 or WP_000591455.1

3. UDPglucose 4-Epimerase (UDPG4E), EC 5.1.3.2
   UDPglucose ⇌ UDP-D-galactose(2-)  (cytoplasm)
   Genes: AYS28_RS06425 or WP_001196117.1

4. 1,4-Lactone hydroxyacylhydrolase (LHAH)
   1,4-Lactone + H2O ⇌ 4-Hydroxyacid + H+  (cytoplasm)
   Genes: WP_000173926.1

Genes: AYS28_RS07705, WP_000850914.1, AYS28_RS04470, AYS28_RS03675, WP_000591455.1, WP_000173926.1, AYS28_RS06425, WP_001196117.1